Aliivibrio_sp_A17_bc61_testmultiplegenomes (TheMEMOLab/SalmonMicrobialGenomeAtlas_SMGA): CoA synthesis
Organism: an organism or community that the file does not name
11 reactions and 9 genes.

1. acyl-carrier protein synthase, EC 2.7.8.7
   apoprotein + CoA -> acyl carrier protein + H+ + adenosine 3,5-bismonophosphate(4-)  (cytosol)
   Genes: Aliivibrio_sp._A17_bc61__testmultiplegenomes.RAST.CDS.1835

2. 3-methyl-2-oxobutanoate hydroxymethyltransferase, EC 2.1.2.11
   3-methyl-2-oxobutanoate + H2O + 5,10-Methylenetetrahydrofolate -> 2-Dehydropantoate + 5,6,7,8-Tetrahydrofolate  (cytosol)
   Genes: Aliivibrio_sp._A17_bc61__testmultiplegenomes.RAST.CDS.2510 or Aliivibrio_sp._A17_bc61__testmultiplegenomes.RAST.CDS.1923

3. 2 dehydropantoate 2 reductase
   2-Dehydropantoate + H+ + NADPH <-> NADP+ + (R)-Pantoate  (cytosol)
   Genes: Aliivibrio_sp._A17_bc61__testmultiplegenomes.RAST.CDS.367

4. pantothenate synthase, EC 6.3.2.1
   beta-alanine + ATP + (R)-Pantoate -> AMP + H+ + (R)-Pantothenate + Diphosphate  (cytosol)
   Genes: Aliivibrio_sp._A17_bc61__testmultiplegenomes.RAST.CDS.1924

5. Pantothenate Kinase, EC 2.7.1.33
   ATP + (R)-Pantothenate -> D-4-Phosphopantothenate + ADP + H+  (cytosol)
   Genes: Aliivibrio_sp._A17_bc61__testmultiplegenomes.RAST.CDS.2176

6. Phosphopantothenate-Cysteine Ligase, EC 6.3.2, 6.3.2.5
   D-4-Phosphopantothenate + ATP + L-cysteine -> N-((R)-4-Phosphopantothenoyl)-L-cysteine + AMP + H+ + Diphosphate  (cytosol)
   Genes: Aliivibrio_sp._A17_bc61__testmultiplegenomes.RAST.CDS.2447

7. Phosphopantothenoylcysteine Decarboxylase, EC 4.1.1.36
   N-((R)-4-Phosphopantothenoyl)-L-cysteine + H+ -> CO2 + Pantetheine 4-phosphate  (cytosol)
   Genes: Aliivibrio_sp._A17_bc61__testmultiplegenomes.RAST.CDS.2447

8. Phosphopantetheine Adenylyltransferase (Ec 2.7.7.3)
   ATP + H+ + Pantetheine 4-phosphate -> Dephospho-CoA + Diphosphate  (cytosol)
   Genes: Aliivibrio_sp._A17_bc61__testmultiplegenomes.RAST.CDS.2453

9. Dephospho Coenzyme A Kinase, EC 2.7.1.24
   ATP + Dephospho-CoA -> ADP + CoA + H+  (cytosol)
   Genes: Aliivibrio_sp._A17_bc61__testmultiplegenomes.RAST.CDS.1943

10. ATP:Pantothenate 4-Phosphotransferase
   ATP + pantetheine <-> ADP + H+ + Pantetheine 4-phosphate  (cytosol)
   Genes: Aliivibrio_sp._A17_bc61__testmultiplegenomes.RAST.CDS.2176

11. (R)-4-Phosphopantothenate:L-Cysteine Ligase Ec:6.3.2.5
   D-4-Phosphopantothenate + CTP + L-cysteine -> N-((R)-4-Phosphopantothenoyl)-L-cysteine + CMP + H+ + Diphosphate  (cytosol)
   Genes: Aliivibrio_sp._A17_bc61__testmultiplegenomes.RAST.CDS.2447